Pathway: Ubiquinone and other terpenoid-quinone biosynthesis - Dehalococcoides mccartyi BTF08
KEGG pathway dmc00130
Organism: Dehalococcoides mccartyi BTF08 (Prokaryotes > Bacteria > Chloroflexota > Dehalococcoides)
Derived from the reference map by orthology, which does not show that the pathway is active here.
Class: Metabolism > Metabolism of cofactors and vitamins

Ubiquinone (UQ), also called coenzyme Q, and plastoquinone (PQ) are electron carriers in oxidative phosphorylation and photosynthesis, respectively. The quinoid nucleus of ubiquinone is derived from the shikimate pathway; 4-hydroxybenzoate is directly formed from chorismate in bacteria, while it can be formed from either chorismate or tyrosine in yeast. The following biosynthesis of terpenoid moiety involves reactions of prenylation, decarboxylation, and three hydroxylations alternating with three methylations. The order of these reactions are somewhat different between bacteria and yeast. Phylloquinone (vitamin K1), menaquinone (vitamin K2), and tocopherol (vitamin E) are fat-soluble vitamins. Phylloquinone is a compound present in all photosynthetic plants serving as a cofactor for photosystem I-mediated electron transport. Menaquinone is an obligatory component of the electron-transfer pathway in bacteria.

## Reactions
2-Methoxy-6-all-trans-polyprenyl-1,4-benzoquinol => 5-Methoxy-2-methyl-3-(all-trans-polyprenyl)benzene-1,4-diol. S-Adenosyl-L-methionine + 2-Methoxy-6-all-trans-polyprenyl-1,4-benzoquinol <=> S-Adenosyl-L-homocysteine + 5-Methoxy-2-methyl-3-(all-trans-polyprenyl)benzene-1,4-diol (R09737, EC 2.1.1.201). Catalysed by demethylmenaquinone methyltransferase / 2-methoxy-6-polyprenyl-1,4-benzoquinol methylase: btf_364, btf_365.
1,4-Dihydroxy-2-naphthoate + all-trans-Polyprenyl diphosphate => Demethylmenaquinol. all-trans-Polyprenyl diphosphate + 1,4-Dihydroxy-2-naphthoate <=> Demethylmenaquinol + Diphosphate + CO2 (R10757, EC 2.5.1.74). Catalysed by 1,4-dihydroxy-2-naphthoate polyprenyltransferase: btf_367.
Demethylmenaquinol => Menaquinol. Demethylmenaquinol + S-Adenosyl-L-methionine <=> Menaquinol + S-Adenosyl-L-homocysteine (R09736, EC 2.1.1.163). Catalysed by demethylmenaquinone methyltransferase / 2-methoxy-6-polyprenyl-1,4-benzoquinol methylase: btf_364, btf_365.
Phylloquinone => Phylloquinol. Phylloquinone + NADH + H+ <=> Phylloquinol + NAD+ (R03816, EC 1.6.5.2). Catalysed by NAD(P)H dehydrogenase (quinone): btf_1474.
Menaquinone => Menaquinol. Menaquinone + H+ + NADH <=> Menaquinol + NAD+ (R02964, EC 1.6.5.2). Catalysed by NAD(P)H dehydrogenase (quinone): btf_1474.
2-Polyprenyl-6-methoxy-1,4-benzoquinone + S-Adenosyl-L-methionine <=> 2-Polyprenyl-3-methyl-6-methoxy-1,4-benzoquinone + S-Adenosyl-L-homocysteine (R08774). Catalysed by demethylmenaquinone methyltransferase / 2-methoxy-6-polyprenyl-1,4-benzoquinol methylase: btf_364, btf_365.
